Biosynthesis of cofactors - Mycobacterium tuberculosis variant africanum (part 2 of 2)
KEGG pathway maf01240
Organism: Mycobacterium tuberculosis variant africanum (Prokaryotes > Bacteria > Actinomycetota > Mycobacterium)
Projected from a reference pathway through KEGG orthologs, so not all of it need apply to this organism.

## Menaquinone biosynthesis, chorismate (+ polyprenyl-PP) => menaquinol (module M00116, partly present)
Step 2: Isochorismate => 2-Succinyl-5-enolpyruvyl-6-hydroxy-3-cyclohexene-1-carboxylate. Isochorismate + 2-Oxoglutarate <=> 2-Succinyl-5-enolpyruvyl-6-hydroxy-3-cyclohexene-1-carboxylate + CO2 (R08165, EC 2.2.1.9). Catalysed by 2-succinyl-5-enolpyruvyl-6-hydroxy-3-cyclohexene-1-carboxylate synthase: menD (MAF_05620).
Step 3: 2-Succinyl-5-enolpyruvyl-6-hydroxy-3-cyclohexene-1-carboxylate => (1R,6R)-6-Hydroxy-2-succinylcyclohexa-2,4-diene-1-carboxylate. Reaction R08166. No gene is listed for this step.
Step 4: (1R,6R)-6-Hydroxy-2-succinylcyclohexa-2,4-diene-1-carboxylate => 2-Succinylbenzoate. 2-Succinylbenzoate + H2O <=> (1R,6R)-6-Hydroxy-2-succinylcyclohexa-2,4-diene-1-carboxylate (R04031, EC 4.2.1.113). Catalysed by o-succinylbenzoate synthase: menC (MAF_05600).
Step 5: 2-Succinylbenzoate => 2-Succinylbenzoyl-CoA. ATP + 2-Succinylbenzoate + CoA <=> AMP + Diphosphate + 2-Succinylbenzoyl-CoA (R04030, EC 6.2.1.26). Catalysed by o-succinylbenzoate---CoA ligase: menE (MAF_05490).
Step 6: 2-Succinylbenzoyl-CoA => 1,4-Dihydroxy-2-naphthoyl-CoA. 2-Succinylbenzoyl-CoA <=> 1,4-Dihydroxy-2-naphthoyl-CoA + H2O (R07263, EC 4.1.3.36). Catalysed by naphthoate synthase: menB (MAF_05550).
Step 7: 1,4-Dihydroxy-2-naphthoyl-CoA => 1,4-Dihydroxy-2-naphthoate. 1,4-Dihydroxy-2-naphthoyl-CoA + H2O <=> 1,4-Dihydroxy-2-naphthoate + CoA (R07262, EC 3.1.2.28). Catalysed by 1,4-dihydroxy-2-naphthoyl-CoA hydrolase: MAF_18690.
Step 8: 1,4-Dihydroxy-2-naphthoate + all-trans-Polyprenyl diphosphate => Demethylmenaquinol. all-trans-Polyprenyl diphosphate + 1,4-Dihydroxy-2-naphthoate <=> Demethylmenaquinol + Diphosphate + CO2 (R10757, EC 2.5.1.74). Catalysed by 1,4-dihydroxy-2-naphthoate polyprenyltransferase: menA (MAF_05410).
Step 9: Demethylmenaquinol => Menaquinol. Demethylmenaquinol + S-Adenosyl-L-methionine <=> Menaquinol + S-Adenosyl-L-homocysteine (R09736, EC 2.1.1.163). Catalysed by demethylmenaquinone methyltransferase / 2-methoxy-6-polyprenyl-1,4-benzoquinol methylase: menH (MAF_05650).

## Tetrahydrofolate biosynthesis, mediated by ribA and trpF, GTP => THF (module M00840, partly present)
Step 1: GTP => 2,5-Diamino-6-(5-phospho-D-ribosylamino)pyrimidin-4(3H)-one. Reaction R00425 (ribA2, ribA1), as in step 1 of module M00125.
Step 2: 2,5-Diamino-6-(5-phospho-D-ribosylamino)pyrimidin-4(3H)-one => Dihydroneopterin phosphate. Reaction R11072. No gene is listed for this step.
Step 3: Dihydroneopterin phosphate => 7,8-Dihydroneopterin. Reaction R04621. No gene is listed for this step.
Step 4: 7,8-Dihydroneopterin => 6-(Hydroxymethyl)-7,8-dihydropterin. 7,8-Dihydroneopterin <=> Glycolaldehyde + 6-(Hydroxymethyl)-7,8-dihydropterin (R03504, EC 4.1.2.25). Catalysed by 7,8-dihydroneopterin aldolase/epimerase/oxygenase: folB (MAF_36200).
Step 5: 6-(Hydroxymethyl)-7,8-dihydropterin => 6-Hydroxymethyl-7,8-dihydropterin diphosphate. ATP + 6-(Hydroxymethyl)-7,8-dihydropterin <=> AMP + 6-Hydroxymethyl-7,8-dihydropterin diphosphate (R03503, EC 2.7.6.3). Catalysed by 2-amino-4-hydroxy-6-hydroxymethyldihydropteridine diphosphokinase: folK (MAF_36190).
Step 6: From the product of step 4: 6-(Hydroxymethyl)-7,8-dihydropterin => Dihydropteroate. 6-(Hydroxymethyl)-7,8-dihydropterin + 4-Aminobenzoate <=> Dihydropteroate + H2O (R03066, EC 2.5.1.15). Catalysed by dihydropteroate synthase: folP2 (MAF_12260), folP1 (MAF_36210).
Step 7: From the product of step 5: 6-Hydroxymethyl-7,8-dihydropterin diphosphate => Dihydropteroate. 6-Hydroxymethyl-7,8-dihydropterin diphosphate + 4-Aminobenzoate <=> Diphosphate + Dihydropteroate (R03067, EC 2.5.1.15). Catalysed by dihydropteroate synthase: folP2, folP1.
Step 8: Dihydropteroate => Dihydrofolate. ATP + Dihydropteroate + L-Glutamate <=> ADP + Orthophosphate + Dihydrofolate (R02237, EC 6.3.2.12, 6.3.2.17). Catalysed by dihydrofolate synthase / folylpolyglutamate synthase: folC (MAF_24640).
Step 9: Dihydrofolate <=> Tetrahydrofolate. Tetrahydrofolate + NAD+ <=> Dihydrofolate + NADH + H+ (R00936, EC 1.5.1.3). Catalysed by dihydrofolate reductase: dfrA (MAF_27680). Alternatively: Tetrahydrofolate + NADP+ <=> Dihydrofolate + NADPH + H+ (R00939, EC 1.5.1.3). Catalysed by dihydrofolate reductase: dfrA.

## De novo pyrimidine biosynthesis, glutamine (+ PRPP) => UMP (module M00051, partly present)
Step 1: L-Glutamine => Carbamoyl phosphate. 2 ATP + L-Glutamine + HCO3- + H2O <=> 2 ADP + Orthophosphate + L-Glutamate + Carbamoyl phosphate (R00575, EC 6.3.5.5). Catalysed by carbamoyl-phosphate synthase large subunit: carB (MAF_14060); carbamoyl-phosphate synthase small subunit: carA (MAF_14050).
Step 2: Carbamoyl phosphate => N-Carbamoyl-L-aspartate. Carbamoyl phosphate + L-Aspartate <=> Orthophosphate + N-Carbamoyl-L-aspartate (R01397, EC 2.1.3.2). Catalysed by aspartate carbamoyltransferase catalytic subunit: pyrB (MAF_14020).
Step 3: N-Carbamoyl-L-aspartate => (S)-Dihydroorotate. (S)-Dihydroorotate + H2O <=> N-Carbamoyl-L-aspartate (R01993, EC 3.5.2.3). Catalysed by dihydroorotase: pyrC (MAF_14030).
Step 4: (S)-Dihydroorotate => Orotate. (S)-Dihydroorotate + Quinone <=> Orotate + Hydroquinone (R01868, EC 1.3.5.2). Catalysed by dihydroorotate dehydrogenase: pyrD (MAF_21510).
Step 5: Orotate + 5-Phospho-alpha-D-ribose 1-diphosphate => Orotidine 5'-phosphate. Orotidine 5'-phosphate + Diphosphate <=> Orotate + 5-Phospho-alpha-D-ribose 1-diphosphate (R01870, EC 2.4.2.10). Catalysed by orotate phosphoribosyltransferase: pyrE (MAF_03840).
Step 6: Orotidine 5'-phosphate => UMP. Orotidine 5'-phosphate <=> UMP + CO2 (R00965, EC 4.1.1.23). Catalysed by orotidine-5'-phosphate decarboxylase: pyrF (MAF_14070).

## Thiamine biosynthesis, prokaryotes, AIR (+ DXP/glycine) => TMP/TPP (module M00895, partly present)
Step 1: Sulfur-carrier protein => Adenylyl-[sulfur-carrier protein]. Reaction R07459. No gene is listed for this step.
Step 2: Adenylyl-[sulfur-carrier protein] => Thiocarboxy-[sulfur-carrier protein]. Reaction R07461. No gene is listed for this step.
Step 3: New starting compound: Glycine => Iminoglycine. Glycine + Oxygen <=> Iminoglycine + Hydrogen peroxide (R07463, EC 1.4.3.19). Catalysed by glycine oxidase: thiO (MAF_04170).
Step 4: 1-Deoxy-D-xylulose 5-phosphate + Iminoglycine + Thiocarboxy-[sulfur-carrier protein] => 2-[(2R,5Z)-2-Carboxy-4-methylthiazol-5(2H)-ylidene]ethyl phosphate. 1-Deoxy-D-xylulose 5-phosphate + Iminoglycine + Thiocarboxy-[sulfur-carrier protein] <=> 2-[(2R,5Z)-2-Carboxy-4-methylthiazol-5(2H)-ylidene]ethyl phosphate + Sulfur-carrier protein + 2 H2O (R10247, EC 2.8.1.10). Catalysed by thiazole synthase: thiG (MAF_04190).
Step 5: 2-[(2R,5Z)-2-Carboxy-4-methylthiazol-5(2H)-ylidene]ethyl phosphate => 2-(2-Carboxy-4-methylthiazol-5-yl)ethyl phosphate. Reaction R09977. No gene is listed for this step.
Step 6: New starting compound: Aminoimidazole ribotide => 4-Amino-2-methyl-5-(phosphooxymethyl)pyrimidine. Aminoimidazole ribotide + S-Adenosyl-L-methionine <=> 4-Amino-2-methyl-5-(phosphooxymethyl)pyrimidine + 5'-Deoxyadenosine + L-Methionine + Formate + CO (R03472, EC 4.1.99.17). Catalysed by phosphomethylpyrimidine synthase: thiC (MAF_04250).
Step 7: 4-Amino-2-methyl-5-(phosphooxymethyl)pyrimidine => 4-Amino-5-hydroxymethyl-2-methylpyrimidine diphosphate. ATP + 4-Amino-2-methyl-5-(phosphooxymethyl)pyrimidine <=> ADP + 4-Amino-5-hydroxymethyl-2-methylpyrimidine diphosphate (R04509, EC 2.7.4.7). Catalysed by hydroxymethylpyrimidine/phosphomethylpyrimidine kinase: thiD (MAF_04240).
Step 8: 4-Amino-5-hydroxymethyl-2-methylpyrimidine diphosphate + 2-(2-Carboxy-4-methylthiazol-5-yl)ethyl phosphate => Thiamin monophosphate. 4-Amino-5-hydroxymethyl-2-methylpyrimidine diphosphate + 2-(2-Carboxy-4-methylthiazol-5-yl)ethyl phosphate <=> Thiamin monophosphate + Diphosphate + CO2 (R10712, EC 2.5.1.3). Catalysed by thiamine-phosphate pyrophosphorylase: thiE (MAF_04160).
Step 9: Thiamin monophosphate => Thiamin diphosphate. ATP + Thiamin monophosphate <=> ADP + Thiamin diphosphate (R00617, EC 2.7.4.16). Catalysed by thiamine-monophosphate kinase: thiL (MAF_29820).

## Molybdenum cofactor biosynthesis, GTP => molybdenum cofactor (module M00880, partly present)
Step 1: GTP => (8S)-3',8-Cyclo-7,8-dihydroguanosine 5'-triphosphate. GTP + S-Adenosyl-L-methionine + Reduced acceptor <=> (8S)-3',8-Cyclo-7,8-dihydroguanosine 5'-triphosphate + 5'-Deoxyadenosine + L-Methionine + Acceptor (R09394, EC 4.1.99.22). Catalysed by GTP 3',8-cyclase: moaA2 (MAF_08780), moaA1 (MAF_31160), MAF_33400.
Step 2: (8S)-3',8-Cyclo-7,8-dihydroguanosine 5'-triphosphate => Precursor Z. (8S)-3',8-Cyclo-7,8-dihydroguanosine 5'-triphosphate + H2O <=> Precursor Z + Diphosphate (R11372, EC 4.6.1.17). Catalysed by cyclic pyranopterin monophosphate synthase: moaC2 (MAF_08730), moaC1 (MAF_31180), moaC3 (MAF_33380).
Step 3: Precursor Z => Molybdopterin. Precursor Z + 2 Thiocarboxy-[sulfur-carrier protein] <=> Molybdopterin + 2 Sulfur-carrier protein (R09395, EC 2.8.1.12). Catalysed by molybdopterin synthase catalytic subunit: moaE2 (MAF_08750), moaE1 (MAF_31260); MoaE-MoaD fusion protein: moaX (MAF_33350).
Step 4: Molybdopterin => Adenylated molybdopterin. Reaction R09726. No gene is listed for this step.
Step 5: Adenylated molybdopterin => Molybdoenzyme molybdenum cofactor. Adenylated molybdopterin + Molybdate <=> Molybdoenzyme molybdenum cofactor + AMP + H2O (R09735, EC 2.10.1.1). Catalysed by molybdopterin molybdotransferase: moeA2 (MAF_04400), moeA1 (MAF_10040).

## C1-unit interconversion, prokaryotes (module M00140, partly present)
Step 1: Tetrahydrofolate => 5,10-Methylenetetrahydrofolate. 5,10-Methylenetetrahydrofolate + Glycine + H2O <=> Tetrahydrofolate + L-Serine (R00945, EC 2.1.2.1). Catalysed by glycine hydroxymethyltransferase: glyA2 (MAF_00700), glyA1 (MAF_11080).
Step 2: 5,10-Methylenetetrahydrofolate <=> 5,10-Methenyltetrahydrofolate. 5,10-Methylenetetrahydrofolate + NADP+ <=> 5,10-Methenyltetrahydrofolate + NADPH (R01220, EC 1.5.1.5). Catalysed by methylenetetrahydrofolate dehydrogenase (NADP+) / methenyltetrahydrofolate cyclohydrolase: folD (MAF_33710).
Step 3: 5,10-Methenyltetrahydrofolate <=> 10-Formyltetrahydrofolate. 5,10-Methenyltetrahydrofolate + H2O <=> 10-Formyltetrahydrofolate + H+ (R01655, EC 3.5.4.9). Catalysed by methylenetetrahydrofolate dehydrogenase (NADP+) / methenyltetrahydrofolate cyclohydrolase: folD.
Step 4: 10-Formyltetrahydrofolate => Tetrahydrofolate. Reaction R00943. No gene is listed for this step.

## Further reactions
  Cobalt-sirohydrochlorin => Cobalt-factor III. Cobalt-sirohydrochlorin + S-Adenosyl-L-methionine <=> Cobalt-factor III + S-Adenosyl-L-homocysteine (R05808, EC 2.1.1.151). Catalysed by precorrin-2 C20-methyltransferase / precorrin-3B C17-methyltransferase: cobI.
  Cobalt-precorrin 4 => Cobalt-precorrin 5A. Cobalt-precorrin 4 + S-Adenosyl-L-methionine <=> Cobalt-precorrin 5A + S-Adenosyl-L-homocysteine (R05810, EC 2.1.1.271). Catalysed by precorrin-4/cobalt-precorrin-4 C11-methyltransferase: cobM.
  Cobalt-precorrin 8 <=> Cobyrinate (R05814, EC 5.4.99.60). Catalysed by precorrin-8X/cobalt-precorrin-8 methylmutase: cobH.
  Cobyrinate => Cob(II)yrinate a,c diamide. Cobyrinate + 2 L-Glutamine + 2 ATP + 2 H2O <=> Cob(II)yrinate a,c diamide + 2 L-Glutamate + 2 ADP + 2 Orthophosphate (R05815, EC 6.3.5.11). Catalysed by cobyrinic acid a,c-diamide synthase: cobB.
  3-Ketoglutaryl-[acp] methyl ester => 3-Hydroxyglutaryl-[acp] methyl ester. 3-Ketoglutaryl-[acp] methyl ester + NADPH + H+ <=> 3-Hydroxyglutaryl-[acp] methyl ester + NADP+ (R10116, EC 1.1.1.100). Catalysed by 3-oxoacyl-[acyl-carrier protein] reductase: fabG4 (MAF_02430), fabG2 (MAF_13740), MAF_35710.
  3-Ketopimeloyl-[acp] methyl ester => 3-Hydroxypimeloyl-[acp] methyl ester. 3-Ketopimeloyl-[acp] methyl ester + NADPH + H+ <=> 3-Hydroxypimeloyl-[acp] methyl ester + NADP+ (R10120, EC 1.1.1.100). Catalysed by 3-oxoacyl-[acyl-carrier protein] reductase: fabG4, fabG2, MAF_35710.
  Chorismate <=> 4-Hydroxybenzoate. 4-Hydroxybenzoate + Pyruvate <=> Chorismate (R01302, EC 4.1.3.40). Catalysed by chorismate lyase: MAF_29540.
  2-Methoxy-6-all-trans-polyprenyl-1,4-benzoquinol => 5-Methoxy-2-methyl-3-(all-trans-polyprenyl)benzene-1,4-diol. S-Adenosyl-L-methionine + 2-Methoxy-6-all-trans-polyprenyl-1,4-benzoquinol <=> S-Adenosyl-L-homocysteine + 5-Methoxy-2-methyl-3-(all-trans-polyprenyl)benzene-1,4-diol (R09737, EC 2.1.1.201). Catalysed by demethylmenaquinone methyltransferase / 2-methoxy-6-polyprenyl-1,4-benzoquinol methylase: menH.
  D-Fructose 6-phosphate => D-Mannose 6-phosphate. D-Mannose 6-phosphate <=> D-Fructose 6-phosphate (R00772, EC 5.3.1.8). Catalysed by mannose-6-phosphate isomerase: manA (MAF_32660).
  D-Mannose 1-phosphate => GDP-mannose. GTP + D-Mannose 1-phosphate <=> Diphosphate + GDP-mannose (R00885, EC 2.7.7.13). Catalysed by mannose-1-phosphate guanylyltransferase: manB (MAF_32750).
  D-Glucose 1-phosphate => UDP-glucose. UTP + D-Glucose 1-phosphate <=> Diphosphate + UDP-glucose (R00289, EC 2.7.7.9). Catalysed by UTP--glucose-1-phosphate uridylyltransferase: galU (MAF_10030).
  UDP-glucose => UDP-glucuronate. UDP-glucose + H2O + 2 NAD+ <=> UDP-glucuronate + 2 NADH + 2 H+ (R00286, EC 1.1.1.22). Catalysed by UDPglucose 6-dehydrogenase: udgA (MAF_03240).
  2-Oxo-3-hydroxy-4-phosphobutanoate <=> O-Phospho-4-hydroxy-L-threonine. O-Phospho-4-hydroxy-L-threonine + 2-Oxoglutarate <=> 2-Oxo-3-hydroxy-4-phosphobutanoate + L-Glutamate (R05085, EC 2.6.1.52). Catalysed by phosphoserine aminotransferase: serC (MAF_08930).
  (2S)-2-Phospholactate => (2S)-Lactyl-2-diphospho-5'-guanosine. (2S)-2-Phospholactate + GTP <=> (2S)-Lactyl-2-diphospho-5'-guanosine + Diphosphate (R09397, EC 2.7.7.68). Catalysed by 2-phospho-L-lactate/phosphoenolpyruvate guanylyltransferase: MAF_29880.
  (2S)-Lactyl-2-diphospho-5'-guanosine + 7,8-Didemethyl-8-hydroxy-5-deazariboflavin => Coenzyme F420-0. 7,8-Didemethyl-8-hydroxy-5-deazariboflavin + (2S)-Lactyl-2-diphospho-5'-guanosine <=> Coenzyme F420-0 + GMP (R09398, EC 2.7.8.28). Catalysed by LPPG:FO 2-phospho-L-lactate transferase: fbiA (MAF_32720).
  3-Aminopropanal => beta-Alanine. 3-Aminopropanal + NAD+ + H2O <=> beta-Alanine + NADH + H+ (R00904, EC 1.2.1.3). Catalysed by aldehyde dehydrogenase (NAD+): MAF_01470, aldA (MAF_07800).
  8-Amino-7-(carboxyamino)nonanoate => Dethiobiotin. 8-Amino-7-(carboxyamino)nonanoate + ATP <=> Dethiobiotin + ADP + Orthophosphate (R12934, EC 6.3.3.3). Catalysed by dethiobiotin synthetase: bioD.
  L-Glutamate => gamma-L-Glutamyl-L-cysteine. ATP + L-Glutamate + L-Cysteine <=> ADP + Orthophosphate + gamma-L-Glutamyl-L-cysteine (R00894, EC 6.3.2.2). Catalysed by glutamate---cysteine ligase: gshA (MAF_37120).
  D-Ribose 5-phosphate + D-Glyceraldehyde 3-phosphate + L-Glutamine => Pyridoxal phosphate. D-Ribose 5-phosphate + D-Glyceraldehyde 3-phosphate + L-Glutamine <=> Pyridoxal phosphate + L-Glutamate + 3 H2O + Orthophosphate (R10089, EC 4.3.3.6). Catalysed by pyridoxal 5'-phosphate synthase pdxS subunit: MAF_26240; pyridoxal 5'-phosphate synthase pdxT subunit: MAF_26220.
  Chorismate => 4-Amino-4-deoxychorismate. Chorismate + L-Glutamine <=> 4-Amino-4-deoxychorismate + L-Glutamate (R01716, EC 2.6.1.85). Catalysed by para-aminobenzoate synthetase component II: trpG (MAF_00130).
  4-Amino-4-deoxychorismate => 4-Aminobenzoate. 4-Amino-4-deoxychorismate <=> 4-Aminobenzoate + Pyruvate (R05553, EC 4.1.3.38). Catalysed by 4-amino-4-deoxychorismate lyase: MAF_08220.
  Heme => Heme O. Heme + H2O + trans,trans-Farnesyl diphosphate <=> Heme O + Diphosphate (R07411, EC 2.5.1.141). Catalysed by heme o synthase: ctaB (MAF_14730).
  Heme O => Heme A. Heme O + H2O + 2 Acceptor <=> Heme A + 2 Reduced acceptor (R07412, EC 1.17.99.9). Catalysed by heme a synthase: MAF_14780.
  GTP => 7,8-Dihydroneopterin 3'-triphosphate. GTP + H2O <=> 7,8-Dihydroneopterin 3'-triphosphate + Formate (R00424, EC 3.5.4.16). Catalysed by GTP cyclohydrolase IA: folE (MAF_36220).
  4-Methyl-5-(2-phosphooxyethyl)thiazole + 4-Amino-5-hydroxymethyl-2-methylpyrimidine diphosphate => Thiamin monophosphate. 4-Amino-5-hydroxymethyl-2-methylpyrimidine diphosphate + 4-Methyl-5-(2-phosphooxyethyl)thiazole <=> Diphosphate + Thiamin monophosphate (R03223, EC 2.5.1.3). Catalysed by thiamine-phosphate pyrophosphorylase: thiE.
  NAD+ => NADP+. ATP + NAD+ <=> ADP + NADP+ (R00104, EC 2.7.1.23). Catalysed by NAD+ kinase: ppnK (MAF_17120).
  Dihydrofolate <=> Folate. Dihydrofolate + NAD+ <=> Folate + NADH + H+ (R02235, EC 1.5.1.3). Catalysed by dihydrofolate reductase: dfrA.
  Folate => Tetrahydrofolate. Tetrahydrofolate + 2 NAD+ <=> Folate + 2 NADH + 2 H+ (R00937, EC 1.5.1.3). Catalysed by dihydrofolate reductase: dfrA.
  Tetrahydrofolate <=> THF-L-glutamate. ATP + Tetrahydrofolate + L-Glutamate <=> ADP + Orthophosphate + THF-L-glutamate (R00942, EC 6.3.2.17). Catalysed by dihydrofolate synthase / folylpolyglutamate synthase: folC.
  Folate => Tetrahydrofolate. Tetrahydrofolate + 2 NADP+ <=> Folate + 2 NADPH + 2 H+ (R00940, EC 1.5.1.3). Catalysed by dihydrofolate reductase: dfrA.
  Dihydrofolate <=> Folate. Dihydrofolate + NADP+ <=> Folate + NADPH + H+ (R02236, EC 1.5.1.3). Catalysed by dihydrofolate reductase: dfrA.
  4-Amino-5-hydroxymethyl-2-methylpyrimidine => 4-Amino-2-methyl-5-(phosphooxymethyl)pyrimidine. ATP + 4-Amino-5-hydroxymethyl-2-methylpyrimidine <=> ADP + 4-Amino-2-methyl-5-(phosphooxymethyl)pyrimidine (R03471, EC 2.7.1.49). Catalysed by hydroxymethylpyrimidine/phosphomethylpyrimidine kinase: thiD.
  Enzyme N6-(dihydrolipoyl)lysine <=> Enzyme N6-(lipoyl)lysine. Enzyme N6-(dihydrolipoyl)lysine + NAD+ <=> Enzyme N6-(lipoyl)lysine + NADH + H+ (R07618, EC 1.8.1.4). Catalysed by dihydrolipoyl dehydrogenase: lpd (MAF_04650).
  L-Methionine => S-Adenosyl-L-methionine. Orthophosphate + Diphosphate + S-Adenosyl-L-methionine <=> ATP + L-Methionine + H2O (R00177, EC 2.5.1.6). Catalysed by S-adenosylmethionine synthetase: metK (MAF_14140).
  Nicotinamide => Nicotinate. Nicotinamide + H2O <=> Nicotinate + Ammonia (R01268, EC 3.5.1.19). Catalysed by nicotinamidase/pyrazinamidase: pncA (MAF_20580).
  Nicotinate => Nicotinate D-ribonucleotide. Nicotinate D-ribonucleotide + Diphosphate + ADP + Orthophosphate <=> Nicotinate + 5-Phospho-alpha-D-ribose 1-diphosphate + ATP + H2O + H+ (R01724, EC 6.3.4.21). Catalysed by nicotinate phosphoribosyltransferase: MAF_05800, MAF_13540.
  Cob(I)alamin => Cobamide coenzyme. ATP + Cob(I)alamin <=> Triphosphate + Cobamide coenzyme (R01492, EC 2.5.1.17). Catalysed by cob(I)alamin adenosyltransferase: MAF_13360; cob(I)alamin adenosyltransferase: cobO.
  L-Cysteine => [Enzyme]-S-sulfanylcysteine. [Enzyme]-cysteine + L-Cysteine <=> [Enzyme]-S-sulfanylcysteine + L-Alanine (R07460, EC 2.8.1.7). Catalysed by cysteine desulfurase: iscS (MAF_30320).
  Reduced FMN => Dimethylbenzimidazole. Reduced FMN + Oxygen <=> Dimethylbenzimidazole + D-Erythrose 4-phosphate + H2O (R09083, EC 1.13.11.79). Catalysed by 5,6-dimethylbenzimidazole synthase: MAF_03080.
  7,8-Dihydrobiopterin => Tetrahydrobiopterin. Tetrahydrobiopterin + NADP+ <=> 7,8-Dihydrobiopterin + NADPH + H+ (R11765, EC 1.5.1.3). Catalysed by dihydrofolate reductase: dfrA.
  THF-polyglutamate <=> THF-polyglutamate. ATP + THF-polyglutamate(n) + L-Glutamate <=> ADP + Orthophosphate + THF-polyglutamate(n+1) (R04241, EC 6.3.2.17). Catalysed by dihydrofolate synthase / folylpolyglutamate synthase: folC.

## Modules complete in this genome
  Adenine ribonucleotide biosynthesis, IMP => ADP,ATP (M00049)
  Pyrimidine ribonucleotide biosynthesis, UMP => UDP/UTP,CDP/CTP (M00052)
  NAD biosynthesis, aspartate => quinolinate => NAD (M00115)
  Pantothenate biosynthesis, valine/L-aspartate => pantothenate (M00119)
  Coenzyme A biosynthesis, pantothenate => CoA (M00120)
  Cobalamin biosynthesis, cobyrinate a,c-diamide => cobalamin (M00122)
  Biotin biosynthesis, pimeloyl-ACP/CoA => biotin (M00123)
  Siroheme biosynthesis, glutamyl-tRNA => siroheme (M00846)
  Lipoic acid biosynthesis, plants and bacteria, octanoyl-ACP => dihydrolipoyl-E2/H (M00881)
  Heme biosynthesis, bacteria, glutamyl-tRNA => coproporphyrin III => heme (M00926)
  Pyridoxal phosphate biosynthesis, R5P + glyceraldehyde-3P + glutamine => pyridoxal-P (M00916)
